One subsystem of LF_bin_14_pep (JianfengLiu1/Biohydrogen_GEMs_iMeta), a genome-scale metabolic model of an organism or community that the file does not name: 4 reactions and 3 genes.
The model file names no subsystems; reactions are grouped by the subsystem or pathway that their identifiers have in BiGG, VMH, KEGG or MetaCyc, so a group may be only a fragment of its pathway.

- L-Malate + Nicotinamide adenine dinucleotide → CO2 + Nicotinamide adenine dinucleotide - reduced + Pyruvate in the cytosol. Malic enzyme (NAD) (EC 1.1.1.38, 1.1.1.39), encoded by LF_bin_14_GM000974.
- L-Malate + Nicotinamide adenine dinucleotide phosphate → CO2 + Nicotinamide adenine dinucleotide phosphate - reduced + Pyruvate in the cytosol. Malic enzyme (NADP) (EC 1.1.1.40), encoded by LF_bin_14_GM000974.
- H2O + Diphosphate → H+ + 2 Phosphate in the cytosol. Inorganic diphosphatase (EC 3.6.1.1), encoded by LF_bin_14_GM000298.
- ATP + Oxaloacetate → ADP + CO2 + Phosphoenolpyruvate in the cytosol. Phosphoenolpyruvate carboxykinase (EC 4.1.1.49), encoded by LF_bin_14_GM000282.

Genes: LF_bin_14_GM000974, LF_bin_14_GM000298, LF_bin_14_GM000282

Subsystem: Anaplerotic Reactions